One subsystem of completeGapfilledEcoliModel (Tjmoutinho/CANYUNs), a genome-scale metabolic model of an organism or community that the file does not name: 277 reactions and 20 genes (part 3 of 4).
The model file names no subsystems; reactions are grouped by the subsystem or pathway that their identifiers have in BiGG, VMH, KEGG or MetaCyc, so a group may be only a fragment of its pathway.

reaction | equation | compartment | EC | gene rule | PMID
Glycerol-3-phosphate transport via diffusion (extracellular to periplasm) | Glycerol 3-phosphate [extracellular space] <=> Glycerol 3-phosphate [periplasm] | several | - | fig_511145_12_peg_1439_b1377_VBIEscCol129921_1439_ or fig_511145_12_peg_1538_VBIEscCol129921_1538_ or fig_511145_12_peg_2043_VBIEscCol129921_2043_ or fig_511145_12_peg_2304_b2215_VBIEscCol129921_2304_ or fig_511145_12_peg_243_b0241_VBIEscCol129921_0243_ or fig_511145_12_peg_576_VBIEscCol129921_0576_ or fig_511145_12_peg_961_b0929_VBIEscCol129921_0961_ | -
D-glycerate transport via diffusion (extracellular to periplasm) | (R)-Glycerate [extracellular space] <=> (R)-Glycerate [periplasm] | several | - | fig_511145_12_peg_1439_b1377_VBIEscCol129921_1439_ or fig_511145_12_peg_1538_VBIEscCol129921_1538_ or fig_511145_12_peg_2043_VBIEscCol129921_2043_ or fig_511145_12_peg_2304_b2215_VBIEscCol129921_2304_ or fig_511145_12_peg_243_b0241_VBIEscCol129921_0243_ or fig_511145_12_peg_576_VBIEscCol129921_0576_ or fig_511145_12_peg_961_b0929_VBIEscCol129921_0961_ | -
Glycolate transport via diffusion (extracellular to periplasm) | Glycolate [extracellular space] <=> Glycolate [periplasm] | several | - | fig_511145_12_peg_1439_b1377_VBIEscCol129921_1439_ or fig_511145_12_peg_1538_VBIEscCol129921_1538_ or fig_511145_12_peg_2043_VBIEscCol129921_2043_ or fig_511145_12_peg_2304_b2215_VBIEscCol129921_2304_ or fig_511145_12_peg_243_b0241_VBIEscCol129921_0243_ or fig_511145_12_peg_576_VBIEscCol129921_0576_ or fig_511145_12_peg_961_b0929_VBIEscCol129921_0961_ | -
Glycerol transport via diffusion (extracellular to periplasm) | Glycerol [extracellular space] <=> Glycerol [periplasm] | several | - | fig_511145_12_peg_1439_b1377_VBIEscCol129921_1439_ or fig_511145_12_peg_1538_VBIEscCol129921_1538_ or fig_511145_12_peg_2043_VBIEscCol129921_2043_ or fig_511145_12_peg_2304_b2215_VBIEscCol129921_2304_ or fig_511145_12_peg_243_b0241_VBIEscCol129921_0243_ or fig_511145_12_peg_2703_b2605_VBIEscCol129921_2703_ or fig_511145_12_peg_3665_b3552_VBIEscCol129921_3665_ or fig_511145_12_peg_576_VBIEscCol129921_0576_ or fig_511145_12_peg_961_b0929_VBIEscCol129921_0961_ | -
Glycine transport via diffusion (extracellular to periplasm) | Glycine [extracellular space] <=> Glycine [periplasm] | several | - | fig_511145_12_peg_1439_b1377_VBIEscCol129921_1439_ or fig_511145_12_peg_1538_VBIEscCol129921_1538_ or fig_511145_12_peg_2043_VBIEscCol129921_2043_ or fig_511145_12_peg_2304_b2215_VBIEscCol129921_2304_ or fig_511145_12_peg_243_b0241_VBIEscCol129921_0243_ or fig_511145_12_peg_576_VBIEscCol129921_0576_ or fig_511145_12_peg_961_b0929_VBIEscCol129921_0961_ | -
GMP transport via diffusion (extracellular to periplasm) | GMP [extracellular space] <=> GMP [periplasm] | several | - | fig_511145_12_peg_1439_b1377_VBIEscCol129921_1439_ or fig_511145_12_peg_1538_VBIEscCol129921_1538_ or fig_511145_12_peg_2043_VBIEscCol129921_2043_ or fig_511145_12_peg_2304_b2215_VBIEscCol129921_2304_ or fig_511145_12_peg_243_b0241_VBIEscCol129921_0243_ or fig_511145_12_peg_576_VBIEscCol129921_0576_ or fig_511145_12_peg_961_b0929_VBIEscCol129921_0961_ | -
Guanosine transport via diffusion (extracellular to periplasm) | Guanosine [extracellular space] <=> Guanosine [periplasm] | several | - | fig_511145_12_peg_1439_b1377_VBIEscCol129921_1439_ or fig_511145_12_peg_1538_VBIEscCol129921_1538_ or fig_511145_12_peg_2043_VBIEscCol129921_2043_ or fig_511145_12_peg_2304_b2215_VBIEscCol129921_2304_ or fig_511145_12_peg_243_b0241_VBIEscCol129921_0243_ or fig_511145_12_peg_576_VBIEscCol129921_0576_ or fig_511145_12_peg_961_b0929_VBIEscCol129921_0961_ | -
Glutathione transport via diffusion (extracellular to periplasm) | Reduced glutathione [extracellular space] <=> Reduced glutathione [periplasm] | several | - | fig_511145_12_peg_1439_b1377_VBIEscCol129921_1439_ or fig_511145_12_peg_1538_VBIEscCol129921_1538_ or fig_511145_12_peg_2043_VBIEscCol129921_2043_ or fig_511145_12_peg_2304_b2215_VBIEscCol129921_2304_ or fig_511145_12_peg_243_b0241_VBIEscCol129921_0243_ or fig_511145_12_peg_576_VBIEscCol129921_0576_ or fig_511145_12_peg_961_b0929_VBIEscCol129921_0961_ | -
GTP transport via diffusion (extracellular to periplasm) | GTP [extracellular space] <=> GTP [periplasm] | several | - | fig_511145_12_peg_1439_b1377_VBIEscCol129921_1439_ or fig_511145_12_peg_1538_VBIEscCol129921_1538_ or fig_511145_12_peg_2043_VBIEscCol129921_2043_ or fig_511145_12_peg_2304_b2215_VBIEscCol129921_2304_ or fig_511145_12_peg_243_b0241_VBIEscCol129921_0243_ or fig_511145_12_peg_576_VBIEscCol129921_0576_ or fig_511145_12_peg_961_b0929_VBIEscCol129921_0961_ | -
Hydrogen peroxide transport via diffusion (external) | Hydrogen peroxide [extracellular space] <=> Hydrogen peroxide [periplasm] | several | - | fig_511145_12_peg_1439_b1377_VBIEscCol129921_1439_ or fig_511145_12_peg_1538_VBIEscCol129921_1538_ or fig_511145_12_peg_2043_VBIEscCol129921_2043_ or fig_511145_12_peg_2304_b2215_VBIEscCol129921_2304_ or fig_511145_12_peg_243_b0241_VBIEscCol129921_0243_ or fig_511145_12_peg_576_VBIEscCol129921_0576_ or fig_511145_12_peg_961_b0929_VBIEscCol129921_0961_ | -
H2O transport via diffusion (extracellular to periplasm) | H2O [extracellular space] <=> H2O [periplasm] | several | - | fig_511145_12_peg_1376_b1319_VBIEscCol129921_1376_ or fig_511145_12_peg_1439_b1377_VBIEscCol129921_1439_ or fig_511145_12_peg_1538_VBIEscCol129921_1538_ or fig_511145_12_peg_2043_VBIEscCol129921_2043_ or fig_511145_12_peg_2304_b2215_VBIEscCol129921_2304_ or fig_511145_12_peg_243_b0241_VBIEscCol129921_0243_ or fig_511145_12_peg_2703_b2605_VBIEscCol129921_2703_ or fig_511145_12_peg_3665_b3552_VBIEscCol129921_3665_ or fig_511145_12_peg_3987_b3875_VBIEscCol129921_3987_ or fig_511145_12_peg_576_VBIEscCol129921_0576_ or fig_511145_12_peg_773_b0741_VBIEscCol129921_0773_ or fig_511145_12_peg_961_b0929_VBIEscCol129921_0961_ or fig_511145_12_peg_991_b0957_VBIEscCol129921_0991_ (can also be spontaneous) | -
H2s transport via diffusion (extracellular to periplasm) | Hydrogen sulfide [extracellular space] <=> Hydrogen sulfide [periplasm] | several | - | fig_511145_12_peg_1439_b1377_VBIEscCol129921_1439_ or fig_511145_12_peg_1538_VBIEscCol129921_1538_ or fig_511145_12_peg_2043_VBIEscCol129921_2043_ or fig_511145_12_peg_2304_b2215_VBIEscCol129921_2304_ or fig_511145_12_peg_243_b0241_VBIEscCol129921_0243_ or fig_511145_12_peg_576_VBIEscCol129921_0576_ or fig_511145_12_peg_961_b0929_VBIEscCol129921_0961_ | -
Hydrogen transport via diffusion (extracellular to periplasm) | H2 [extracellular space] <=> H2 [periplasm] | several | - | fig_511145_12_peg_1439_b1377_VBIEscCol129921_1439_ or fig_511145_12_peg_1538_VBIEscCol129921_1538_ or fig_511145_12_peg_2043_VBIEscCol129921_2043_ or fig_511145_12_peg_2304_b2215_VBIEscCol129921_2304_ or fig_511145_12_peg_243_b0241_VBIEscCol129921_0243_ or fig_511145_12_peg_2703_b2605_VBIEscCol129921_2703_ or fig_511145_12_peg_3665_b3552_VBIEscCol129921_3665_ or fig_511145_12_peg_576_VBIEscCol129921_0576_ or fig_511145_12_peg_961_b0929_VBIEscCol129921_0961_ | -
3-hydroxycinnamic acid transport via diffusion (extracellular to periplasm) | 3-hydroxycinnamic acid [extracellular space] <=> 3-hydroxycinnamic acid [periplasm] | several | - | fig_511145_12_peg_1439_b1377_VBIEscCol129921_1439_ or fig_511145_12_peg_1538_VBIEscCol129921_1538_ or fig_511145_12_peg_2043_VBIEscCol129921_2043_ or fig_511145_12_peg_2304_b2215_VBIEscCol129921_2304_ or fig_511145_12_peg_243_b0241_VBIEscCol129921_0243_ or fig_511145_12_peg_576_VBIEscCol129921_0576_ or fig_511145_12_peg_961_b0929_VBIEscCol129921_0961_ | -
Mercury (Hg+2) transport via diffusion (extracellular to periplasm) | Hg2+ [extracellular space] <=> Hg2+ [periplasm] | several | - | fig_511145_12_peg_1439_b1377_VBIEscCol129921_1439_ or fig_511145_12_peg_1538_VBIEscCol129921_1538_ or fig_511145_12_peg_2043_VBIEscCol129921_2043_ or fig_511145_12_peg_2304_b2215_VBIEscCol129921_2304_ or fig_511145_12_peg_243_b0241_VBIEscCol129921_0243_ or fig_511145_12_peg_576_VBIEscCol129921_0576_ or fig_511145_12_peg_961_b0929_VBIEscCol129921_0961_ | -
L-histidine transport via diffusion (extracellular to periplasm) | L-Histidine [extracellular space] <=> L-Histidine [periplasm] | several | - | fig_511145_12_peg_1439_b1377_VBIEscCol129921_1439_ or fig_511145_12_peg_1538_VBIEscCol129921_1538_ or fig_511145_12_peg_2043_VBIEscCol129921_2043_ or fig_511145_12_peg_2304_b2215_VBIEscCol129921_2304_ or fig_511145_12_peg_243_b0241_VBIEscCol129921_0243_ or fig_511145_12_peg_576_VBIEscCol129921_0576_ or fig_511145_12_peg_961_b0929_VBIEscCol129921_0961_ | -
L-homoserine transport via diffusion (extracellular to periplasm) | L-Homoserine [extracellular space] <=> L-Homoserine [periplasm] | several | - | fig_511145_12_peg_1439_b1377_VBIEscCol129921_1439_ or fig_511145_12_peg_1538_VBIEscCol129921_1538_ or fig_511145_12_peg_2043_VBIEscCol129921_2043_ or fig_511145_12_peg_2304_b2215_VBIEscCol129921_2304_ or fig_511145_12_peg_243_b0241_VBIEscCol129921_0243_ or fig_511145_12_peg_576_VBIEscCol129921_0576_ or fig_511145_12_peg_961_b0929_VBIEscCol129921_0961_ | -
3-(3-hydroxyphenyl)propionate transport via diffusion (extracellular to periplasm) | 3-(3-hydroxy-phenyl)propionate [extracellular space] <=> 3-(3-hydroxy-phenyl)propionate [periplasm] | several | - | fig_511145_12_peg_1439_b1377_VBIEscCol129921_1439_ or fig_511145_12_peg_1538_VBIEscCol129921_1538_ or fig_511145_12_peg_2043_VBIEscCol129921_2043_ or fig_511145_12_peg_2304_b2215_VBIEscCol129921_2304_ or fig_511145_12_peg_243_b0241_VBIEscCol129921_0243_ or fig_511145_12_peg_576_VBIEscCol129921_0576_ or fig_511145_12_peg_961_b0929_VBIEscCol129921_0961_ | -
Proton transport via diffusion (extracellular to periplasm) | H+ [extracellular space] <=> H+ [periplasm] | several | - | fig_511145_12_peg_1439_b1377_VBIEscCol129921_1439_ or fig_511145_12_peg_1538_VBIEscCol129921_1538_ or fig_511145_12_peg_2043_VBIEscCol129921_2043_ or fig_511145_12_peg_2304_b2215_VBIEscCol129921_2304_ or fig_511145_12_peg_243_b0241_VBIEscCol129921_0243_ or fig_511145_12_peg_2703_b2605_VBIEscCol129921_2703_ or fig_511145_12_peg_3665_b3552_VBIEscCol129921_3665_ or fig_511145_12_peg_576_VBIEscCol129921_0576_ or fig_511145_12_peg_961_b0929_VBIEscCol129921_0961_ | -
Hexanoate transport via diffusion (extracellular to periplasm) | Hexanoate (n-C6:0) [extracellular space] <=> Hexanoate (n-C6:0) [periplasm] | several | - | fig_511145_12_peg_1439_b1377_VBIEscCol129921_1439_ or fig_511145_12_peg_1538_VBIEscCol129921_1538_ or fig_511145_12_peg_2043_VBIEscCol129921_2043_ or fig_511145_12_peg_2304_b2215_VBIEscCol129921_2304_ or fig_511145_12_peg_243_b0241_VBIEscCol129921_0243_ or fig_511145_12_peg_576_VBIEscCol129921_0576_ or fig_511145_12_peg_961_b0929_VBIEscCol129921_0961_ | -
Hypoxanthine transport via diffusion (extracellular to periplasm) | Hypoxanthine [extracellular space] <=> Hypoxanthine [periplasm] | several | - | fig_511145_12_peg_1439_b1377_VBIEscCol129921_1439_ or fig_511145_12_peg_1538_VBIEscCol129921_1538_ or fig_511145_12_peg_2043_VBIEscCol129921_2043_ or fig_511145_12_peg_2304_b2215_VBIEscCol129921_2304_ or fig_511145_12_peg_243_b0241_VBIEscCol129921_0243_ or fig_511145_12_peg_2703_b2605_VBIEscCol129921_2703_ or fig_511145_12_peg_3665_b3552_VBIEscCol129921_3665_ or fig_511145_12_peg_576_VBIEscCol129921_0576_ or fig_511145_12_peg_961_b0929_VBIEscCol129921_0961_ | -
Citrate transport via diffusion extracellular to periplasm | Isocitrate [extracellular space] <=> Isocitrate [periplasm] | several | - | fig_511145_12_peg_1206_b1166_VBIEscCol129921_1206_ or fig_511145_12_peg_1439_b1377_VBIEscCol129921_1439_ or fig_511145_12_peg_1538_VBIEscCol129921_1538_ or fig_511145_12_peg_2043_VBIEscCol129921_2043_ or fig_511145_12_peg_2304_b2215_VBIEscCol129921_2304_ or fig_511145_12_peg_243_b0241_VBIEscCol129921_0243_ or fig_511145_12_peg_407_b0394_VBIEscCol129921_0407_ or fig_511145_12_peg_576_VBIEscCol129921_0576_ | -
L-idonate transport via diffusion (extracellular to periplasm) | L-Idonate [extracellular space] <=> L-Idonate [periplasm] | several | - | fig_511145_12_peg_1439_b1377_VBIEscCol129921_1439_ or fig_511145_12_peg_1538_VBIEscCol129921_1538_ or fig_511145_12_peg_2043_VBIEscCol129921_2043_ or fig_511145_12_peg_2304_b2215_VBIEscCol129921_2304_ or fig_511145_12_peg_243_b0241_VBIEscCol129921_0243_ or fig_511145_12_peg_576_VBIEscCol129921_0576_ or fig_511145_12_peg_961_b0929_VBIEscCol129921_0961_ | -
L-isoleucine transport via diffusion (extracellular to periplasm) | L-Isoleucine [extracellular space] <=> L-Isoleucine [periplasm] | several | - | fig_511145_12_peg_1439_b1377_VBIEscCol129921_1439_ or fig_511145_12_peg_1538_VBIEscCol129921_1538_ or fig_511145_12_peg_2043_VBIEscCol129921_2043_ or fig_511145_12_peg_2304_b2215_VBIEscCol129921_2304_ or fig_511145_12_peg_243_b0241_VBIEscCol129921_0243_ or fig_511145_12_peg_2703_b2605_VBIEscCol129921_2703_ or fig_511145_12_peg_3665_b3552_VBIEscCol129921_3665_ or fig_511145_12_peg_576_VBIEscCol129921_0576_ or fig_511145_12_peg_961_b0929_VBIEscCol129921_0961_ | -
IMP transport via diffusion (extracellular to periplasm) | IMP [extracellular space] <=> IMP [periplasm] | several | - | fig_511145_12_peg_1439_b1377_VBIEscCol129921_1439_ or fig_511145_12_peg_1538_VBIEscCol129921_1538_ or fig_511145_12_peg_2043_VBIEscCol129921_2043_ or fig_511145_12_peg_2304_b2215_VBIEscCol129921_2304_ or fig_511145_12_peg_243_b0241_VBIEscCol129921_0243_ or fig_511145_12_peg_576_VBIEscCol129921_0576_ or fig_511145_12_peg_961_b0929_VBIEscCol129921_0961_ | -
Indole transport via diffusion (extracellular to periplasm) | Indole [extracellular space] <=> Indole [periplasm] | several | - | fig_511145_12_peg_1439_b1377_VBIEscCol129921_1439_ or fig_511145_12_peg_1538_VBIEscCol129921_1538_ or fig_511145_12_peg_2043_VBIEscCol129921_2043_ or fig_511145_12_peg_2304_b2215_VBIEscCol129921_2304_ or fig_511145_12_peg_243_b0241_VBIEscCol129921_0243_ or fig_511145_12_peg_576_VBIEscCol129921_0576_ or fig_511145_12_peg_961_b0929_VBIEscCol129921_0961_ | -
Inositol transport via diffusion (extracellular to periplasm) | Myo-Inositol [extracellular space] <=> Myo-Inositol [periplasm] | several | - | fig_511145_12_peg_1439_b1377_VBIEscCol129921_1439_ or fig_511145_12_peg_1538_VBIEscCol129921_1538_ or fig_511145_12_peg_2043_VBIEscCol129921_2043_ or fig_511145_12_peg_2304_b2215_VBIEscCol129921_2304_ or fig_511145_12_peg_243_b0241_VBIEscCol129921_0243_ or fig_511145_12_peg_576_VBIEscCol129921_0576_ or fig_511145_12_peg_961_b0929_VBIEscCol129921_0961_ | -
Isethionate transport via diffusion (extracellular to periplasm) | Isethionic acid [extracellular space] <=> Isethionic acid [periplasm] | several | - | fig_511145_12_peg_1439_b1377_VBIEscCol129921_1439_ or fig_511145_12_peg_1538_VBIEscCol129921_1538_ or fig_511145_12_peg_2043_VBIEscCol129921_2043_ or fig_511145_12_peg_2304_b2215_VBIEscCol129921_2304_ or fig_511145_12_peg_243_b0241_VBIEscCol129921_0243_ or fig_511145_12_peg_2703_b2605_VBIEscCol129921_2703_ or fig_511145_12_peg_3665_b3552_VBIEscCol129921_3665_ or fig_511145_12_peg_576_VBIEscCol129921_0576_ or fig_511145_12_peg_961_b0929_VBIEscCol129921_0961_ | -
Potassium transport via diffusion (extracellular to periplasm) | Potassium [extracellular space] <=> Potassium [periplasm] | several | - | fig_511145_12_peg_1439_b1377_VBIEscCol129921_1439_ or fig_511145_12_peg_1538_VBIEscCol129921_1538_ or fig_511145_12_peg_2043_VBIEscCol129921_2043_ or fig_511145_12_peg_2304_b2215_VBIEscCol129921_2304_ or fig_511145_12_peg_243_b0241_VBIEscCol129921_0243_ or fig_511145_12_peg_2703_b2605_VBIEscCol129921_2703_ or fig_511145_12_peg_3665_b3552_VBIEscCol129921_3665_ or fig_511145_12_peg_576_VBIEscCol129921_0576_ or fig_511145_12_peg_961_b0929_VBIEscCol129921_0961_ | -
L-alanyl-D-glutamate transport via diffusion (extracellular to periplasm) | L-alanine-D-glutamate [extracellular space] <=> L-alanine-D-glutamate [periplasm] | several | - | fig_511145_12_peg_1439_b1377_VBIEscCol129921_1439_ or fig_511145_12_peg_1538_VBIEscCol129921_1538_ or fig_511145_12_peg_2043_VBIEscCol129921_2043_ or fig_511145_12_peg_2304_b2215_VBIEscCol129921_2304_ or fig_511145_12_peg_243_b0241_VBIEscCol129921_0243_ or fig_511145_12_peg_576_VBIEscCol129921_0576_ or fig_511145_12_peg_961_b0929_VBIEscCol129921_0961_ | -
L-alanyl-L-glutamate transport via diffusion (extracellular to periplasm) | L-alanine-L-glutamate [extracellular space] <=> L-alanine-L-glutamate [periplasm] | several | - | fig_511145_12_peg_1439_b1377_VBIEscCol129921_1439_ or fig_511145_12_peg_1538_VBIEscCol129921_1538_ or fig_511145_12_peg_2043_VBIEscCol129921_2043_ or fig_511145_12_peg_2304_b2215_VBIEscCol129921_2304_ or fig_511145_12_peg_243_b0241_VBIEscCol129921_0243_ or fig_511145_12_peg_576_VBIEscCol129921_0576_ or fig_511145_12_peg_961_b0929_VBIEscCol129921_0961_ | -
Lactose transport via diffusion (extracellular to periplasm) | Lactose [extracellular space] <=> Lactose [periplasm] | several | - | fig_511145_12_peg_1439_b1377_VBIEscCol129921_1439_ or fig_511145_12_peg_1538_VBIEscCol129921_1538_ or fig_511145_12_peg_2043_VBIEscCol129921_2043_ or fig_511145_12_peg_2304_b2215_VBIEscCol129921_2304_ or fig_511145_12_peg_243_b0241_VBIEscCol129921_0243_ or fig_511145_12_peg_576_VBIEscCol129921_0576_ or fig_511145_12_peg_961_b0929_VBIEscCol129921_0961_ | -
L-leucine transport via diffusion (extracellular to periplasm) | L-Leucine [extracellular space] <=> L-Leucine [periplasm] | several | - | fig_511145_12_peg_1439_b1377_VBIEscCol129921_1439_ or fig_511145_12_peg_1538_VBIEscCol129921_1538_ or fig_511145_12_peg_2043_VBIEscCol129921_2043_ or fig_511145_12_peg_2304_b2215_VBIEscCol129921_2304_ or fig_511145_12_peg_243_b0241_VBIEscCol129921_0243_ or fig_511145_12_peg_2703_b2605_VBIEscCol129921_2703_ or fig_511145_12_peg_3665_b3552_VBIEscCol129921_3665_ or fig_511145_12_peg_576_VBIEscCol129921_0576_ or fig_511145_12_peg_961_b0929_VBIEscCol129921_0961_ | -
Lipoate transport via diffusion (extracellular to periplasm) | Lipoate [extracellular space] <=> Lipoate [periplasm] | several | - | fig_511145_12_peg_1439_b1377_VBIEscCol129921_1439_ or fig_511145_12_peg_1538_VBIEscCol129921_1538_ or fig_511145_12_peg_2043_VBIEscCol129921_2043_ or fig_511145_12_peg_2304_b2215_VBIEscCol129921_2304_ or fig_511145_12_peg_243_b0241_VBIEscCol129921_0243_ or fig_511145_12_peg_576_VBIEscCol129921_0576_ or fig_511145_12_peg_961_b0929_VBIEscCol129921_0961_ | -
L-lactate transport via diffusion (extracellular to periplasm) | L-Lactate [extracellular space] <=> L-Lactate [periplasm] | several | - | fig_511145_12_peg_1439_b1377_VBIEscCol129921_1439_ or fig_511145_12_peg_1538_VBIEscCol129921_1538_ or fig_511145_12_peg_2043_VBIEscCol129921_2043_ or fig_511145_12_peg_2304_b2215_VBIEscCol129921_2304_ or fig_511145_12_peg_243_b0241_VBIEscCol129921_0243_ or fig_511145_12_peg_576_VBIEscCol129921_0576_ or fig_511145_12_peg_961_b0929_VBIEscCol129921_0961_ | -
L-lysine transport via diffusion (extracellular to periplasm) | L-Lysine [extracellular space] <=> L-Lysine [periplasm] | several | - | fig_511145_12_peg_1439_b1377_VBIEscCol129921_1439_ or fig_511145_12_peg_1538_VBIEscCol129921_1538_ or fig_511145_12_peg_2043_VBIEscCol129921_2043_ or fig_511145_12_peg_2304_b2215_VBIEscCol129921_2304_ or fig_511145_12_peg_243_b0241_VBIEscCol129921_0243_ or fig_511145_12_peg_2703_b2605_VBIEscCol129921_2703_ or fig_511145_12_peg_3665_b3552_VBIEscCol129921_3665_ or fig_511145_12_peg_576_VBIEscCol129921_0576_ or fig_511145_12_peg_961_b0929_VBIEscCol129921_0961_ | -
L-Lyxose transport via diffusion (extracellular to periplasm) | L-Lyxose [extracellular space] <=> L-Lyxose [periplasm] | several | - | fig_511145_12_peg_1439_b1377_VBIEscCol129921_1439_ or fig_511145_12_peg_1538_VBIEscCol129921_1538_ or fig_511145_12_peg_2043_VBIEscCol129921_2043_ or fig_511145_12_peg_2304_b2215_VBIEscCol129921_2304_ or fig_511145_12_peg_243_b0241_VBIEscCol129921_0243_ or fig_511145_12_peg_576_VBIEscCol129921_0576_ or fig_511145_12_peg_961_b0929_VBIEscCol129921_0961_ | -
D-Malate transport via diffusion (extracellular to periplasm) | D-Malate [extracellular space] <=> D-Malate [periplasm] | several | - | fig_511145_12_peg_1439_b1377_VBIEscCol129921_1439_ or fig_511145_12_peg_1538_VBIEscCol129921_1538_ or fig_511145_12_peg_2043_VBIEscCol129921_2043_ or fig_511145_12_peg_2304_b2215_VBIEscCol129921_2304_ or fig_511145_12_peg_243_b0241_VBIEscCol129921_0243_ or fig_511145_12_peg_576_VBIEscCol129921_0576_ or fig_511145_12_peg_961_b0929_VBIEscCol129921_0961_ | -
Malate transport via diffusion (extracellular to periplasm) | L-Malate [extracellular space] <=> L-Malate [periplasm] | several | - | fig_511145_12_peg_1439_b1377_VBIEscCol129921_1439_ or fig_511145_12_peg_1538_VBIEscCol129921_1538_ or fig_511145_12_peg_2043_VBIEscCol129921_2043_ or fig_511145_12_peg_2304_b2215_VBIEscCol129921_2304_ or fig_511145_12_peg_243_b0241_VBIEscCol129921_0243_ or fig_511145_12_peg_576_VBIEscCol129921_0576_ or fig_511145_12_peg_961_b0929_VBIEscCol129921_0961_ | -
Melibiose transport via diffusion (extracellular to periplasm) | Melibiose [extracellular space] <=> Melibiose [periplasm] | several | - | fig_511145_12_peg_1439_b1377_VBIEscCol129921_1439_ or fig_511145_12_peg_1538_VBIEscCol129921_1538_ or fig_511145_12_peg_2043_VBIEscCol129921_2043_ or fig_511145_12_peg_2304_b2215_VBIEscCol129921_2304_ or fig_511145_12_peg_243_b0241_VBIEscCol129921_0243_ or fig_511145_12_peg_576_VBIEscCol129921_0576_ or fig_511145_12_peg_961_b0929_VBIEscCol129921_0961_ | -
Methanol transport via diffusion (extracellular to periplasm) | Methanol [extracellular space] <=> Methanol [periplasm] | several | - | fig_511145_12_peg_1439_b1377_VBIEscCol129921_1439_ or fig_511145_12_peg_1538_VBIEscCol129921_1538_ or fig_511145_12_peg_2043_VBIEscCol129921_2043_ or fig_511145_12_peg_2304_b2215_VBIEscCol129921_2304_ or fig_511145_12_peg_243_b0241_VBIEscCol129921_0243_ or fig_511145_12_peg_2703_b2605_VBIEscCol129921_2703_ or fig_511145_12_peg_3665_b3552_VBIEscCol129921_3665_ or fig_511145_12_peg_576_VBIEscCol129921_0576_ or fig_511145_12_peg_961_b0929_VBIEscCol129921_0961_ | -
L-methionine S-oxide diffusion (extracellular) | L-Methionine Sulfoxide [extracellular space] <=> L-Methionine Sulfoxide [periplasm] | several | - | fig_511145_12_peg_1439_b1377_VBIEscCol129921_1439_ or fig_511145_12_peg_1538_VBIEscCol129921_1538_ or fig_511145_12_peg_2043_VBIEscCol129921_2043_ or fig_511145_12_peg_2304_b2215_VBIEscCol129921_2304_ or fig_511145_12_peg_243_b0241_VBIEscCol129921_0243_ or fig_511145_12_peg_576_VBIEscCol129921_0576_ or fig_511145_12_peg_961_b0929_VBIEscCol129921_0961_ | -
L-methionine R-oxide diffusion (extracellular) | L-methionine-R-sulfoxide [extracellular space] <=> L-methionine-R-sulfoxide [periplasm] | several | - | fig_511145_12_peg_1439_b1377_VBIEscCol129921_1439_ or fig_511145_12_peg_1538_VBIEscCol129921_1538_ or fig_511145_12_peg_2043_VBIEscCol129921_2043_ or fig_511145_12_peg_2304_b2215_VBIEscCol129921_2304_ or fig_511145_12_peg_243_b0241_VBIEscCol129921_0243_ or fig_511145_12_peg_576_VBIEscCol129921_0576_ or fig_511145_12_peg_961_b0929_VBIEscCol129921_0961_ | -
L-methionine transport via diffusion (extracellular to periplasm) | L-Methionine [extracellular space] <=> L-Methionine [periplasm] | several | - | fig_511145_12_peg_1439_b1377_VBIEscCol129921_1439_ or fig_511145_12_peg_1538_VBIEscCol129921_1538_ or fig_511145_12_peg_2043_VBIEscCol129921_2043_ or fig_511145_12_peg_2304_b2215_VBIEscCol129921_2304_ or fig_511145_12_peg_243_b0241_VBIEscCol129921_0243_ or fig_511145_12_peg_576_VBIEscCol129921_0576_ or fig_511145_12_peg_961_b0929_VBIEscCol129921_0961_ | -
Magnesium (Mg+2) transport via diffusion (extracellular to periplasm) | Magnesium [extracellular space] <=> Magnesium [periplasm] | several | - | fig_511145_12_peg_1439_b1377_VBIEscCol129921_1439_ or fig_511145_12_peg_1538_VBIEscCol129921_1538_ or fig_511145_12_peg_2043_VBIEscCol129921_2043_ or fig_511145_12_peg_2304_b2215_VBIEscCol129921_2304_ or fig_511145_12_peg_243_b0241_VBIEscCol129921_0243_ or fig_511145_12_peg_2703_b2605_VBIEscCol129921_2703_ or fig_511145_12_peg_3665_b3552_VBIEscCol129921_3665_ or fig_511145_12_peg_576_VBIEscCol129921_0576_ or fig_511145_12_peg_961_b0929_VBIEscCol129921_0961_ | -
Minocycline transport via diffusion (extracellular to periplasm) | Minocycline [extracellular space] <=> Minocycline [periplasm] | several | - | fig_511145_12_peg_1439_b1377_VBIEscCol129921_1439_ or fig_511145_12_peg_1538_VBIEscCol129921_1538_ or fig_511145_12_peg_2043_VBIEscCol129921_2043_ or fig_511145_12_peg_2304_b2215_VBIEscCol129921_2304_ or fig_511145_12_peg_243_b0241_VBIEscCol129921_0243_ or fig_511145_12_peg_576_VBIEscCol129921_0576_ or fig_511145_12_peg_961_b0929_VBIEscCol129921_0961_ | -
S-methyl-L-methionine transport via diffusion (extracellular to periplasm) | S-Methyl-L-methionine [extracellular space] <=> S-Methyl-L-methionine [periplasm] | several | - | fig_511145_12_peg_1439_b1377_VBIEscCol129921_1439_ or fig_511145_12_peg_1538_VBIEscCol129921_1538_ or fig_511145_12_peg_2043_VBIEscCol129921_2043_ or fig_511145_12_peg_2304_b2215_VBIEscCol129921_2304_ or fig_511145_12_peg_243_b0241_VBIEscCol129921_0243_ or fig_511145_12_peg_576_VBIEscCol129921_0576_ or fig_511145_12_peg_961_b0929_VBIEscCol129921_0961_ | -
Mannitol transport via diffusion (extracellular to periplasm) | D-Mannitol [extracellular space] <=> D-Mannitol [periplasm] | several | - | fig_511145_12_peg_1439_b1377_VBIEscCol129921_1439_ or fig_511145_12_peg_1538_VBIEscCol129921_1538_ or fig_511145_12_peg_2043_VBIEscCol129921_2043_ or fig_511145_12_peg_2304_b2215_VBIEscCol129921_2304_ or fig_511145_12_peg_243_b0241_VBIEscCol129921_0243_ or fig_511145_12_peg_576_VBIEscCol129921_0576_ or fig_511145_12_peg_961_b0929_VBIEscCol129921_0961_ | -
Manganese (Mn+2) transport via diffusion (extracellular to periplasm) | Mn2+ [extracellular space] <=> Mn2+ [periplasm] | several | - | fig_511145_12_peg_1439_b1377_VBIEscCol129921_1439_ or fig_511145_12_peg_1538_VBIEscCol129921_1538_ or fig_511145_12_peg_2043_VBIEscCol129921_2043_ or fig_511145_12_peg_2304_b2215_VBIEscCol129921_2304_ or fig_511145_12_peg_243_b0241_VBIEscCol129921_0243_ or fig_511145_12_peg_2703_b2605_VBIEscCol129921_2703_ or fig_511145_12_peg_3665_b3552_VBIEscCol129921_3665_ or fig_511145_12_peg_576_VBIEscCol129921_0576_ or fig_511145_12_peg_961_b0929_VBIEscCol129921_0961_ | -
Molybdate transport via diffusion (extracellular to periplasm) | Molybdate [extracellular space] <=> Molybdate [periplasm] | several | - | fig_511145_12_peg_1439_b1377_VBIEscCol129921_1439_ or fig_511145_12_peg_1538_VBIEscCol129921_1538_ or fig_511145_12_peg_2043_VBIEscCol129921_2043_ or fig_511145_12_peg_2304_b2215_VBIEscCol129921_2304_ or fig_511145_12_peg_243_b0241_VBIEscCol129921_0243_ or fig_511145_12_peg_2703_b2605_VBIEscCol129921_2703_ or fig_511145_12_peg_3665_b3552_VBIEscCol129921_3665_ or fig_511145_12_peg_576_VBIEscCol129921_0576_ or fig_511145_12_peg_961_b0929_VBIEscCol129921_0961_ | -
Methanesulfonate transport via diffusion (extracellular to periplasm) | Methanesulfonate [extracellular space] <=> Methanesulfonate [periplasm] | several | - | fig_511145_12_peg_1439_b1377_VBIEscCol129921_1439_ or fig_511145_12_peg_1538_VBIEscCol129921_1538_ or fig_511145_12_peg_2043_VBIEscCol129921_2043_ or fig_511145_12_peg_2304_b2215_VBIEscCol129921_2304_ or fig_511145_12_peg_243_b0241_VBIEscCol129921_0243_ or fig_511145_12_peg_2703_b2605_VBIEscCol129921_2703_ or fig_511145_12_peg_3665_b3552_VBIEscCol129921_3665_ or fig_511145_12_peg_576_VBIEscCol129921_0576_ or fig_511145_12_peg_961_b0929_VBIEscCol129921_0961_ | -
Nitrious oxide transport via diffusion (extracellular to periplasm) | Nitrous oxide [extracellular space] <=> Nitrous oxide [periplasm] | several | - | fig_511145_12_peg_1439_b1377_VBIEscCol129921_1439_ or fig_511145_12_peg_1538_VBIEscCol129921_1538_ or fig_511145_12_peg_2043_VBIEscCol129921_2043_ or fig_511145_12_peg_2304_b2215_VBIEscCol129921_2304_ or fig_511145_12_peg_243_b0241_VBIEscCol129921_0243_ or fig_511145_12_peg_576_VBIEscCol129921_0576_ or fig_511145_12_peg_961_b0929_VBIEscCol129921_0961_ | -
Nicotinic acid transport via diffusion (extracellular to periplasm) | Nicotinate [extracellular space] <=> Nicotinate [periplasm] | several | - | fig_511145_12_peg_1439_b1377_VBIEscCol129921_1439_ or fig_511145_12_peg_1538_VBIEscCol129921_1538_ or fig_511145_12_peg_2043_VBIEscCol129921_2043_ or fig_511145_12_peg_2304_b2215_VBIEscCol129921_2304_ or fig_511145_12_peg_243_b0241_VBIEscCol129921_0243_ or fig_511145_12_peg_576_VBIEscCol129921_0576_ or fig_511145_12_peg_961_b0929_VBIEscCol129921_0961_ | -
Sodium transport via diffusion (extracellular to periplasm) | Sodium [extracellular space] <=> Sodium [periplasm] | several | - | fig_511145_12_peg_1439_b1377_VBIEscCol129921_1439_ or fig_511145_12_peg_1538_VBIEscCol129921_1538_ or fig_511145_12_peg_2043_VBIEscCol129921_2043_ or fig_511145_12_peg_2304_b2215_VBIEscCol129921_2304_ or fig_511145_12_peg_243_b0241_VBIEscCol129921_0243_ or fig_511145_12_peg_2703_b2605_VBIEscCol129921_2703_ or fig_511145_12_peg_3665_b3552_VBIEscCol129921_3665_ or fig_511145_12_peg_576_VBIEscCol129921_0576_ or fig_511145_12_peg_961_b0929_VBIEscCol129921_0961_ | -
Ammonia transport via diffusion (extracellular to periplasm) | Ammonium [extracellular space] <=> Ammonium [periplasm] | several | - | fig_511145_12_peg_1439_b1377_VBIEscCol129921_1439_ or fig_511145_12_peg_1538_VBIEscCol129921_1538_ or fig_511145_12_peg_2043_VBIEscCol129921_2043_ or fig_511145_12_peg_2304_b2215_VBIEscCol129921_2304_ or fig_511145_12_peg_243_b0241_VBIEscCol129921_0243_ or fig_511145_12_peg_2703_b2605_VBIEscCol129921_2703_ or fig_511145_12_peg_3665_b3552_VBIEscCol129921_3665_ or fig_511145_12_peg_576_VBIEscCol129921_0576_ or fig_511145_12_peg_961_b0929_VBIEscCol129921_0961_ (can also be spontaneous) | -
Nickel transport via diffusion (extracellular to periplasm) | Nickel [extracellular space] <=> Nickel [periplasm] | several | - | fig_511145_12_peg_1439_b1377_VBIEscCol129921_1439_ or fig_511145_12_peg_1538_VBIEscCol129921_1538_ or fig_511145_12_peg_2043_VBIEscCol129921_2043_ or fig_511145_12_peg_2304_b2215_VBIEscCol129921_2304_ or fig_511145_12_peg_243_b0241_VBIEscCol129921_0243_ or fig_511145_12_peg_2703_b2605_VBIEscCol129921_2703_ or fig_511145_12_peg_3665_b3552_VBIEscCol129921_3665_ or fig_511145_12_peg_576_VBIEscCol129921_0576_ or fig_511145_12_peg_961_b0929_VBIEscCol129921_0961_ | -
NMN transport via diffusion (extracellular to periplasm) | NMN [extracellular space] <=> NMN [periplasm] | several | - | fig_511145_12_peg_1439_b1377_VBIEscCol129921_1439_ or fig_511145_12_peg_1538_VBIEscCol129921_1538_ or fig_511145_12_peg_2043_VBIEscCol129921_2043_ or fig_511145_12_peg_2304_b2215_VBIEscCol129921_2304_ or fig_511145_12_peg_243_b0241_VBIEscCol129921_0243_ or fig_511145_12_peg_576_VBIEscCol129921_0576_ or fig_511145_12_peg_961_b0929_VBIEscCol129921_0961_ | -
Nitrite transport via diffusion (extracellular to periplasm) | Nitrite [extracellular space] <=> Nitrite [periplasm] | several | - | fig_511145_12_peg_1439_b1377_VBIEscCol129921_1439_ or fig_511145_12_peg_1538_VBIEscCol129921_1538_ or fig_511145_12_peg_2043_VBIEscCol129921_2043_ or fig_511145_12_peg_2304_b2215_VBIEscCol129921_2304_ or fig_511145_12_peg_243_b0241_VBIEscCol129921_0243_ or fig_511145_12_peg_2703_b2605_VBIEscCol129921_2703_ or fig_511145_12_peg_3665_b3552_VBIEscCol129921_3665_ or fig_511145_12_peg_576_VBIEscCol129921_0576_ or fig_511145_12_peg_961_b0929_VBIEscCol129921_0961_ | -
Nitrate transport via diffusion (extracellular to periplasm) | Nitrate [extracellular space] <=> Nitrate [periplasm] | several | - | fig_511145_12_peg_1439_b1377_VBIEscCol129921_1439_ or fig_511145_12_peg_1538_VBIEscCol129921_1538_ or fig_511145_12_peg_2043_VBIEscCol129921_2043_ or fig_511145_12_peg_2304_b2215_VBIEscCol129921_2304_ or fig_511145_12_peg_243_b0241_VBIEscCol129921_0243_ or fig_511145_12_peg_2703_b2605_VBIEscCol129921_2703_ or fig_511145_12_peg_3665_b3552_VBIEscCol129921_3665_ or fig_511145_12_peg_576_VBIEscCol129921_0576_ or fig_511145_12_peg_961_b0929_VBIEscCol129921_0961_ | -
Nitric oxide transport via diffusion (extracellular to periplasm) | Nitric oxide [extracellular space] <=> Nitric oxide [periplasm] | several | - | fig_511145_12_peg_1439_b1377_VBIEscCol129921_1439_ or fig_511145_12_peg_1538_VBIEscCol129921_1538_ or fig_511145_12_peg_2043_VBIEscCol129921_2043_ or fig_511145_12_peg_2304_b2215_VBIEscCol129921_2304_ or fig_511145_12_peg_243_b0241_VBIEscCol129921_0243_ or fig_511145_12_peg_576_VBIEscCol129921_0576_ or fig_511145_12_peg_961_b0929_VBIEscCol129921_0961_ | -
Oxygen transport via diffusion (extracellular to periplasm) | O2 [extracellular space] <=> O2 [periplasm] | several | - | fig_511145_12_peg_1439_b1377_VBIEscCol129921_1439_ or fig_511145_12_peg_1538_VBIEscCol129921_1538_ or fig_511145_12_peg_2043_VBIEscCol129921_2043_ or fig_511145_12_peg_2304_b2215_VBIEscCol129921_2304_ or fig_511145_12_peg_243_b0241_VBIEscCol129921_0243_ or fig_511145_12_peg_576_VBIEscCol129921_0576_ or fig_511145_12_peg_961_b0929_VBIEscCol129921_0961_ | -
Oxaloacetate transport via diffusion extracellular to periplasm | Oxaloacetate [extracellular space] <=> Oxaloacetate [periplasm] | several | 5.3.2.2 | fig_511145_12_peg_1206_b1166_VBIEscCol129921_1206_ or fig_511145_12_peg_1439_b1377_VBIEscCol129921_1439_ or fig_511145_12_peg_1538_VBIEscCol129921_1538_ or fig_511145_12_peg_2043_VBIEscCol129921_2043_ or fig_511145_12_peg_2304_b2215_VBIEscCol129921_2304_ or fig_511145_12_peg_243_b0241_VBIEscCol129921_0243_ or fig_511145_12_peg_407_b0394_VBIEscCol129921_0407_ or fig_511145_12_peg_576_VBIEscCol129921_0576_ | -
Octanoate transport via diffusion (extracellular to periplasm) | Octanoate (n-C8:0) [extracellular space] <=> Octanoate (n-C8:0) [periplasm] | several | - | fig_511145_12_peg_1439_b1377_VBIEscCol129921_1439_ or fig_511145_12_peg_1538_VBIEscCol129921_1538_ or fig_511145_12_peg_2043_VBIEscCol129921_2043_ or fig_511145_12_peg_2304_b2215_VBIEscCol129921_2304_ or fig_511145_12_peg_243_b0241_VBIEscCol129921_0243_ or fig_511145_12_peg_576_VBIEscCol129921_0576_ or fig_511145_12_peg_961_b0929_VBIEscCol129921_0961_ | -
Ornithine transport via diffusion (extracellular to periplasm) | Ornithine [extracellular space] <=> Ornithine [periplasm] | several | - | fig_511145_12_peg_1439_b1377_VBIEscCol129921_1439_ or fig_511145_12_peg_1538_VBIEscCol129921_1538_ or fig_511145_12_peg_2043_VBIEscCol129921_2043_ or fig_511145_12_peg_2304_b2215_VBIEscCol129921_2304_ or fig_511145_12_peg_243_b0241_VBIEscCol129921_0243_ or fig_511145_12_peg_576_VBIEscCol129921_0576_ or fig_511145_12_peg_961_b0929_VBIEscCol129921_0961_ | -
Orotate transport via diffusion (extracellular to periplasm) | Orotate [extracellular space] <=> Orotate [periplasm] | several | - | fig_511145_12_peg_1439_b1377_VBIEscCol129921_1439_ or fig_511145_12_peg_1538_VBIEscCol129921_1538_ or fig_511145_12_peg_2043_VBIEscCol129921_2043_ or fig_511145_12_peg_2304_b2215_VBIEscCol129921_2304_ or fig_511145_12_peg_243_b0241_VBIEscCol129921_0243_ or fig_511145_12_peg_576_VBIEscCol129921_0576_ or fig_511145_12_peg_961_b0929_VBIEscCol129921_0961_ | -
Phenethylacetaldehyde transport via diffusion (extracellular to periplasm) | Phenylacetaldehyde [extracellular space] <=> Phenylacetaldehyde [periplasm] | several | - | fig_511145_12_peg_1439_b1377_VBIEscCol129921_1439_ or fig_511145_12_peg_1538_VBIEscCol129921_1538_ or fig_511145_12_peg_2043_VBIEscCol129921_2043_ or fig_511145_12_peg_2304_b2215_VBIEscCol129921_2304_ or fig_511145_12_peg_243_b0241_VBIEscCol129921_0243_ or fig_511145_12_peg_576_VBIEscCol129921_0576_ or fig_511145_12_peg_961_b0929_VBIEscCol129921_0961_ | -
Phenethylamine transport via diffusion (extracellular to periplasm) | Phenethylamine [extracellular space] <=> Phenethylamine [periplasm] | several | - | fig_511145_12_peg_1439_b1377_VBIEscCol129921_1439_ or fig_511145_12_peg_1538_VBIEscCol129921_1538_ or fig_511145_12_peg_2043_VBIEscCol129921_2043_ or fig_511145_12_peg_2304_b2215_VBIEscCol129921_2304_ or fig_511145_12_peg_243_b0241_VBIEscCol129921_0243_ or fig_511145_12_peg_576_VBIEscCol129921_0576_ or fig_511145_12_peg_961_b0929_VBIEscCol129921_0961_ | -
L-phenylalanine transport via diffusion (extracellular to periplasm) | L-Phenylalanine [extracellular space] <=> L-Phenylalanine [periplasm] | several | - | fig_511145_12_peg_1439_b1377_VBIEscCol129921_1439_ or fig_511145_12_peg_1538_VBIEscCol129921_1538_ or fig_511145_12_peg_2043_VBIEscCol129921_2043_ or fig_511145_12_peg_2304_b2215_VBIEscCol129921_2304_ or fig_511145_12_peg_243_b0241_VBIEscCol129921_0243_ or fig_511145_12_peg_576_VBIEscCol129921_0576_ or fig_511145_12_peg_961_b0929_VBIEscCol129921_0961_ | -

Subsystem: Transport, Outer Membrane Porin